Tryptophan metabolism - Streptomyces sp. S1D4-11
KEGG pathway stsd00380
Organism: Streptomyces sp. S1D4-11 (Prokaryotes > Bacteria > Actinomycetota > Streptomyces)
The steps and any description are KEGG's general ones. This genome's genes are matched to them by orthology.
Class: Metabolism > Amino acid metabolism

Reactions
* L-Tryptophan => L-Formylkynurenine. L-Tryptophan + Oxygen <=> L-Formylkynurenine (R00678, EC 1.13.11.11). Catalysed by tryptophan 2,3-dioxygenase: HEP87_29130, HEP87_62030.
* L-Kynurenine => 3-Hydroxy-L-kynurenine. L-Kynurenine + Oxygen + NADPH + H+ <=> 3-Hydroxy-L-kynurenine + NADP+ + H2O (R01960, EC 1.14.13.9). Catalysed by kynurenine 3-monooxygenase: HEP87_45475.
* L-Tryptophan => Indole. L-Tryptophan + H2O <=> Indole + Pyruvate + Ammonia (R00673, EC 4.1.99.1). Catalysed by tryptophanase: HEP87_61980.
* 3-Hydroxyanthranilate => Cinnavalininate. 2 3-Hydroxyanthranilate + 4 Oxygen <=> Cinnavalininate + 2 Superoxide + 2 Hydrogen peroxide + 2 H+ (R02670, EC 1.11.1.21, 1.11.1.6). Catalysed by catalase: HEP87_33805, HEP87_34585, HEP87_40555; catalase-peroxidase: katG (HEP87_10845).
* Indole-3-acetaldehyde => Indole-3-acetate. Indole-3-acetaldehyde + NAD+ + H2O <=> Indole-3-acetate + NADH + H+ (R02678, EC 1.2.1.3). Catalysed by aldehyde dehydrogenase (NAD+): HEP87_01225, HEP87_07090, HEP87_13985, HEP87_18085, HEP87_30015, HEP87_33030, HEP87_55215.
* (Indol-3-yl)acetamide => Indole-3-acetate. (Indol-3-yl)acetamide + H2O <=> Indole-3-acetate + Ammonia (R03096, EC 3.5.1.4). Catalysed by amidase: HEP87_39640, HEP87_43485, HEP87_46195.
* 2-Oxoadipate => Glutaryl-CoA. 2-Oxoadipate + CoA + NAD+ <=> Glutaryl-CoA + CO2 + NADH + H+ (R01933, EC 1.2.1.-). Catalysed by dihydrolipoyl dehydrogenase: lpdA (HEP87_07215), lpdA (HEP87_16955).
* Glutaryl-CoA => Crotonoyl-CoA. Glutaryl-CoA + Electron-transferring flavoprotein <=> Crotonoyl-CoA + Reduced electron-transferring flavoprotein + CO2 (R02488, EC 1.3.8.6). Catalysed by glutaryl-CoA dehydrogenase: HEP87_02565, HEP87_14255.
* Crotonoyl-CoA => (S)-3-Hydroxybutanoyl-CoA. (S)-3-Hydroxybutanoyl-CoA <=> Crotonoyl-CoA + H2O (R03026, EC 4.2.1.17). Catalysed by enoyl-CoA hydratase: HEP87_35890; 3-hydroxyacyl-CoA dehydrogenase / enoyl-CoA hydratase / 3-hydroxybutyryl-CoA epimerase: HEP87_44745.
* (S)-3-Hydroxybutanoyl-CoA => Acetoacetyl-CoA. (S)-3-Hydroxybutanoyl-CoA + NAD+ <=> Acetoacetyl-CoA + NADH + H+ (R01975, EC 1.1.1.35). Catalysed by 3-hydroxyacyl-CoA dehydrogenase / enoyl-CoA hydratase / 3-hydroxybutyryl-CoA epimerase: HEP87_44745.
* Acetoacetyl-CoA => Acetyl-CoA. 2 Acetyl-CoA <=> CoA + Acetoacetyl-CoA (R00238, EC 2.3.1.9). Catalysed by acetyl-CoA C-acetyltransferase: HEP87_22995, HEP87_35565, HEP87_44740.
* 5-Hydroxyindoleacetaldehyde => 5-Hydroxyindoleacetate. 5-Hydroxyindoleacetaldehyde + NAD+ + H2O <=> 5-Hydroxyindoleacetate + H+ + NADH (R04903, EC 1.2.1.3). Catalysed by aldehyde dehydrogenase (NAD+): HEP87_01225, HEP87_07090, HEP87_13985, HEP87_18085, HEP87_30015, HEP87_33030, HEP87_55215.
* Melatonin => 6-Hydroxymelatonin. Melatonin + [Reduced NADPH---hemoprotein reductase] + Oxygen <=> 6-Hydroxymelatonin + [Oxidized NADPH---hemoprotein reductase] + H2O (R03629, EC 1.14.14.1). Catalysed by cytochrome P450 / NADPH-cytochrome P450 reductase: HEP87_51340.
